AGORA2 Klebsiella pneumoniae 540 1460: Aminosugar metabolism
Organism: Klebsiella pneumoniae 540 1460
17 reactions and 27 genes.
Reactions are grouped by the subsystem they have in other AGORA2 strains.

reaction | equation | compartment | EC | gene rule | PMID
CDPGHL: CDPglucose 4,6-hydro-lyase | CDPglucose => CDP-4-dehydro-6-deoxy-D-glucose + Water | cytoplasm | 4.2.1.45 | J053_RS24300 or WP_004151699.1 | -
G4E: UDPglucosamine 4-epimerase | UDP-glucosamine <=> UDP-galactosamine | cytoplasm | - | WP_002895150.1 or J053_RS12610 | -
UDPGALM: UDPgalactopyranose mutase | UDP-D-galactose(2-) => UDP-D-galacto-1,4-furanose | cytoplasm | 5.4.99.9 | J053_RS03540 or WP_004207468.1 | -
ACGAMPM: Phosphoacetylglucosamine Mutase | N-acetyl-D-glucosamine 6-phosphate(2-) <=> N-Acetyl-D-glucosamine 1-phosphate | cytoplasm | 5.4.2.3 | J053_RS22970 or WP_004151380.1 | -
UAGDP: UDP-N-Acetylglucosamine Diphosphorylase | N-Acetyl-D-glucosamine 1-phosphate + proton + UTP => Diphosphate + UDP-N-acetyl-alpha-D-glucosamine(2-) | cytoplasm | 2.7.7.23 | 1304923.3.1215_5_4.peg | -
UAG2E: UDP-N-acetylglucosamine 2-epimerase | UDP-N-acetyl-alpha-D-glucosamine(2-) <=> UDP-N-acetyl-D-mannosamine | cytoplasm | 5.1.3.14 | J053_RS21195 | -
UACMAMO: UDP-N-acetyl-D-mannosamine oxidoreductase | Water + 2 Nicotinamide adenine dinucleotide + UDP-N-acetyl-D-mannosamine => 3 proton + 2 Nicotinamide adenine dinucleotide - reduced + UDP-N-acetyl-D-mannosaminouronate | cytoplasm | 1.1.1.336 | J053_RS21200 or WP_002883302.1 | -
UAG2EMA: UDP-N-acetyl-D-glucosamine 2-epimerase (Hydrolysis) | Water + UDP-N-acetyl-alpha-D-glucosamine(2-) <=> N-acetyl-D-mannosamine + proton + UDP | cytoplasm | 3.2.1.183, 5.1.3.14, 5.1.3.7 | J053_RS21195 | -
AMANK: N-Acetyl-D-Mannosamine Kinase | N-acetyl-D-mannosamine + ATP => N-acetyl-D-mannosamine 6-phosphate(2-) + ADP + proton | cytoplasm | 2.7.1.60 | J053_RS06545 | -
AMANAPEr: N-acetylmannosamine 6-phosphate epimerase | N-acetyl-D-mannosamine 6-phosphate(2-) <=> N-acetyl-D-glucosamine 6-phosphate(2-) | cytoplasm | 5.1.3.9 | WP_002918463.1 or J053_RS17585 | -
AGDC: N-Acetylglucosamine-6-Phosphate Deacetylase | N-acetyl-D-glucosamine 6-phosphate(2-) + Water => Acetate + D-Glucosamine 6-phosphate | cytoplasm | 3.5.1.25 | J053_RS06635 or WP_002894747.1 | -
G6PDA: Glucosamine-6-Phosphate Deaminase | D-Glucosamine 6-phosphate + Water => D-Fructose 6-phosphate + Ammonium | cytoplasm | 3.5.99.6 | J053_RS06630 or WP_004151545.1 or WP_002894749.1 | -
GF6PTA: Glutamine-Fructose-6-Phosphate Transaminase | D-Fructose 6-phosphate + L-glutamine => D-Glucosamine 6-phosphate + L-glutamate | cytoplasm | 2.6.1.16 | 1304923.3.1216.peg or 1304923.3.1602.peg | -
AMAPH: N-Acetyl-D-mannosamine 6-phosphate hydrolase | N-acetyl-D-mannosamine + hydrogenphosphate <=> N-acetyl-D-mannosamine 6-phosphate(2-) + Water | cytoplasm | - | WP_002911505.1 | -
UAG4E: UDP-N-Acetylglucosamine 4-Epimerase | UDP-N-acetyl-alpha-D-glucosamine(2-) <=> UDP-N-acetyl-D-galactosamine(2-) | cytoplasm | 5.1.3.7 | J053_RS12610 or J053_RS12610 or WP_002895150.1 | -
UAGAAT: UDP-N-acetylglucosamine acyltransferase | (R)-3-Hydroxytetradecanoyl-[acyl-carrier protein] + UDP-N-acetyl-alpha-D-glucosamine(2-) <=> acyl carrier protein + UDP-3-O-(3-hydroxytetradecanoyl)-N-acetylglucosamine | cytoplasm | 2.3.1.129 | J053_RS08370 or WP_002889371.1 | -
UAGCVT_r: UDP-N-acetylglucosamine 1-carboxyvinyltransferase (EC 2.5.1.7) | Phosphoenolpyruvate + UDP-N-acetyl-alpha-D-glucosamine(2-) <=> hydrogenphosphate + UDP-N-acetyl-3-O-(1-carboxyvinyl)-D-glucosamine | cytoplasm | 2.5.1.7 | WP_002918382.1 or J053_RS17725 | -